Organism: Homo sapiens
Category: Metabolite Pathway / Metabolic

## Reactions and transport
1. NADH + Dihydroxyacetone phosphate + Hydrogen Ion => NAD + Glycerol 3-phosphate; catalyst: Glycerol-3-phosphate dehydrogenase [NAD(+)], cytoplasmic (GPD1)
2. Oleoyl-CoA + Glycerol 3-phosphate => Coenzyme A + LPA(18:1(9Z)/0:0); catalyst: Glycerol-3-phosphate acyltransferase 1, mitochondrial (GPAM)
3. LPA(18:1(9Z)/0:0) + Docosadienoyl-CoA => Coenzyme A + PA(18:1(9Z)/22:2(13Z,16Z)); catalyst: 1-acyl-sn-glycerol-3-phosphate acyltransferase alpha (AGPAT1)
4. Water + PA(18:1(9Z)/22:2(13Z,16Z)) => DG(18:1(9Z)/22:2(13Z,16Z)/0:0) + Phosphate; catalyst: Phosphatidate phosphatase LPIN1 (LPIN1)
5. Docosahexaenoyl-CoA + DG(18:1(9Z)/22:2(13Z,16Z)/0:0) => Coenzyme A + TG(18:1(9Z)/22:2(13Z,16Z)/22:6(4Z,7Z,10Z,13Z,16Z,19Z)); catalyst: Diacylglycerol O-acyltransferase 1 (DGAT1)

## Linked pathways
Glycolysis via Dihydroxyacetone phosphate

## Proteins
Glycerol-3-phosphate acyltransferase 1, mitochondrial (GPAM, Q9HCL2); Glycerol-3-phosphate dehydrogenase [NAD(+)], cytoplasmic (GPD1, P21695); 1-acyl-sn-glycerol-3-phosphate acyltransferase alpha (AGPAT1, Q99943); Diacylglycerol O-acyltransferase 1 (DGAT1, O75907); Phosphatidate phosphatase LPIN1 (LPIN1, Q14693)

## Metabolites
Coenzyme A; DG(18:1(9Z)/22:2(13Z,16Z)/0:0); Dihydroxyacetone phosphate; Docosadienoyl-CoA; Docosahexaenoyl-CoA; Glycerol 3-phosphate; Hydrogen Ion; LPA(18:1(9Z)/0:0); NAD; NADH; Oleoyl-CoA; PA(18:1(9Z)/22:2(13Z,16Z)); Phosphate; TG(18:1(9Z)/22:2(13Z,16Z)/22:6(4Z,7Z,10Z,13Z,16Z,19Z)); Water

## Summary
A triglyceride (TG, triacylglycerol, TAG, or triacylglyceride) is an ester derived from glycerol and three fatty acids. Triglycerides are the main constituents of body fat in humans and other animals, as well as vegetable fat. They are also present in the blood to enable the bidirectional transference of adipose fat and blood glucose from the liver, and are a major component of human skin oils. (Wikipedia) De novo biosynthesis of triglycerides is also known as the phosphatidic acid pathway, and it is mainly associated with the liver and adipose tissue. All membrane-localized enzymes are coloured dark green in the image. First, dihydroxyacetone phosphate (or glycerone phosphate) from glycolysis is used by the cytosolic enzyme glycerol-3-phosphate dehydrogenase [NAD(+)] to synthesize sn-glycerol 3-phosphate. Second, the mitochondrial outer membrane enzyme glycerol-3-phosphate acyltransferase esterifies an acyl-group to the sn-1 position of sn-glycerol 3-phosphate to form 1-acyl-sn-glycerol 3-phosphate (lysophosphatidic acid or LPA). The next three steps are localized to the endoplasmic reticulum membrane. The enzyme 1-acyl-sn-glycerol-3-phosphate acyltransferase converts LPA into phosphatidic acid (1,2-diacyl-sn-glycerol 3-phosphate) by esterifying an acyl-group to the sn-2 position of the glycerol backbone. Next, magnesium-dependent phosphatidate phosphatase catalyzes the conversion of phosphatidic acid into diacylglycerol. Last, the enzyme diacylglycerol O-acyltransferase synthesizes triacylglycerol from diacylglycerol and a fatty acyl-CoA.

## References
PMID 18238778, PMID 21873652, PMID 16214399, PMID 8944226, PMID 24549054, PMID 7772607, PMID 14702039, PMID 17974005

Pathway: De Novo Triacylglycerol Biosynthesis TG(18:1(9Z)/22:2(13Z,16Z)/22:6(4Z,7Z,10Z,13Z,16Z,19Z)) (SMP0022429, PW023304)